KBase model GCF_000317835.1: Inorganic Ion Transport and Metabolism
Organism: Deinococcus peraridilitoris DSM 19664
5 reactions and 15 genes.
The model file names no subsystems; reactions are grouped by the subsystem or pathway that their identifiers have in BiGG, VMH, KEGG or MetaCyc, so a group may be only a fragment of its pathway.

- H2O [cytosol] + ATP [cytosol] + Cd2+ [cytosol] → ADP [cytosol] + Phosphate [cytosol] + H+ [cytosol] + Cd2+ [extracellular space]. Cadmium-translocating P-type ATPase (EC 3.6.3.3, 3.6.3.46, 3.A.3.-.-), encoded by DEIPE_RS20980 and DEIPE_RS21315 and DEIPE_RS15990 and DEIPE_RS20160 and DEIPE_RS21505 and DEIPE_RS18875.
- H2O [cytosol] + ATP [cytosol] + Phosphate [extracellular space] ⇌ ADP [cytosol] + 2 Phosphate [cytosol] + H+ [cytosol]. phosphate-transporting ATPase (EC 3.6.3.27, 3.A.1.7.-, 7.3.2.1), encoded by DEIPE_RS05630 and DEIPE_RS05635 and DEIPE_RS05640 and DEIPE_RS05625 and DEIPE_RS04755 and DEIPE_RS04760 and DEIPE_RS10635.
- H2O [cytosol] + ATP [cytosol] + Zn2+ [extracellular space] → ADP [cytosol] + Phosphate [cytosol] + Zn2+ [cytosol] + H+ [cytosol]. zinc transport via ABC system (EC 3.A.1.15.-, 7.2.2.s), encoded by DEIPE_RS12265 and DEIPE_RS12255.
- H2O [cytosol] + ATP [cytosol] + fe3 [extracellular space] → ADP [cytosol] + Phosphate [cytosol] + H+ [cytosol] + fe3 [cytosol]. ATP phosphohydrolase (ferric-ion-transporting) (EC 3.6.3.30, 7.2.2.e), no gene assigned.
- H2O [cytosol] + ATP [cytosol] + Hg2+ [cytosol] → ADP [cytosol] + Phosphate [cytosol] + H+ [cytosol] + Hg2+ [extracellular space]. Mercury (Hg+2) ABC transporter, encoded by DEIPE_RS20980 and DEIPE_RS21315 and DEIPE_RS15990 and DEIPE_RS20160 and DEIPE_RS21505 and DEIPE_RS18875.

Genes: DEIPE_RS20980, DEIPE_RS21315, DEIPE_RS15990, DEIPE_RS20160, DEIPE_RS21505, DEIPE_RS18875, DEIPE_RS05630, DEIPE_RS05635, DEIPE_RS05640, DEIPE_RS05625, DEIPE_RS04755, DEIPE_RS04760, DEIPE_RS10635, DEIPE_RS12265, DEIPE_RS12255